AGORA2 Escherichia coli PA5: Folate metabolism
Organism: Escherichia coli PA5
24 reactions and 19 genes.

1. 4-amino-4-deoxychorismate synthase, EC 2.6.1.85
   chorismate + L-glutamine -> 4-amino-4-deoxychorismate + L-glutamate  (cytosol)
   Genes: 1005490.3.2329_22.peg or 1005490.3.4074_21.peg
   MetaNetX MNXR30623

2. 4-aminobenzoate synthase, EC 4.1.3.38
   4-amino-4-deoxychorismate -> 4-Aminobenzoate + proton + Pyruvate  (cytosol)
   Genes: 1005490.3.1412.peg
   MetaNetX MNXR467

3. dihydropteroate synthase, EC 2.5.1.15
   2-Amino-4-hydroxy-6-hydroxymethyl-7,8-dihydropteridine + 4-Aminobenzoate -> Dihydropteroate + Water  (cytosol)
   Genes: ECPA5_RS06260
   MetaNetX MNXR1587

4. dihydrofolate synthase, EC 6.3.2.12
   ATP + Dihydropteroate + L-glutamate -> ADP + 7,8-Dihydrofolate + proton + hydrogenphosphate  (cytosol)
   Genes: 1005490.3.2996_11_19.peg
   MetaNetX MNXR32670

5. dihydrofolate reductase, EC 1.5.1.3
   7,8-Dihydrofolate + Nicotinamide adenine dinucleotide phosphate <-> Folate + Nicotinamide adenine dinucleotide phosphate - reduced  (cytosol)
   Genes: ECPA5_RS14620 or ECPA5_RS24485
   MetaNetX MNXR2269

6. Dihydrofolate Reductase, EC 1.5.1.3
   7,8-Dihydrofolate + proton + Nicotinamide adenine dinucleotide phosphate - reduced <-> Nicotinamide adenine dinucleotide phosphate + 5,6,7,8-Tetrahydrofolate  (cytosol)
   Genes: 1005490.3.110_12.peg
   Rhea 15012; KEGG R00939; MetaNetX MNXR97401

7. TetrahydrofolateL-glutamate gamma-ligase (ADP-forming), EC 6.3.2.17
   ATP + L-glutamate + 5,6,7,8-Tetrahydrofolate -> ADP + proton + hydrogenphosphate + Tetrahydrofolyl-[Glu](2)  (cytosol)
   Genes: 1005490.3.2996_11_19.peg
   MetaNetX MNXR82872

8. dihydropteroate synthase, EC 2.5.1.15
   2-Amino-4-hydroxy-6-hydroxymethyl-7,8-dihydropteridine diphosphate + 4-Aminobenzoate -> Dihydropteroate + Diphosphate  (cytosol)
   Genes: 1005490.3.3916.peg
   MetaNetX MNXR69004

9. Folylpolyglutamate Synthetase (10Fthf), EC 6.3.2.17
   10-Formyltetrahydrofolate + ATP + 4 L-glutamate -> 10-formyltetrahydrofolate-[Glu](5) + ADP + 3 Water + proton + hydrogenphosphate  (cytosol)
   Genes: ECPA5_RS10520 and ECPA5_RS10520
   MetaNetX MNXR81305

10. alkaline phosphatase (Dihydroneopterin), EC 3.1.3.1
   7,8-dihydroneopterin 3-triphosphate(4-) + 3 Water -> Dihydroneopterin + 2 proton + 3 hydrogenphosphate  (cytosol)
   Genes: ECPA5_RS22860
   MetaNetX MNXR603

11. dihydroneopterin aldolase, EC 4.1.2.25
   Dihydroneopterin -> 2-Amino-4-hydroxy-6-hydroxymethyl-7,8-dihydropteridine + glycolaldehyde  (cytosol)
   Genes: 1005490.3.3796_7.peg
   MetaNetX MNXR1567

12. 2-amino-4-hydroxy-6-hydroxymethyldihydropteridine diphosphokinase, EC 2.7.6.3
   2-Amino-4-hydroxy-6-hydroxymethyl-7,8-dihydropteridine + ATP -> 2-Amino-4-hydroxy-6-hydroxymethyl-7,8-dihydropteridine diphosphate + AMP + proton  (cytosol)
   Genes: 1005490.3.205.peg
   MetaNetX MNXR55638

13. Meso-diaminopimelate D-dehydrogenase, EC 1.4.1.16
   meso-2,6-Diaminoheptanedioate + Water + Nicotinamide adenine dinucleotide phosphate <-> proton + L-2-Amino-6-oxopimelate + Nicotinamide adenine dinucleotide phosphate - reduced + Ammonium  (cytosol)
   Genes: 1005490.3.3550.peg
   MetaNetX MNXR93769

14. Dihydroneopterin triphosphate pyrophosphatase, EC 3.6.1.-
   7,8-dihydroneopterin 3-triphosphate(4-) + Water -> Dihydroneopterin monophosphate + proton + Diphosphate  (cytosol)
   MetaNetX MNXR1717

15. Dihydroneopterin monophosphate dephosphorylase, EC 3.6.1.-
   Dihydroneopterin monophosphate + Water -> Dihydroneopterin + hydrogenphosphate  (cytosol)
   MetaNetX MNXR1716

16. 5-Formethyltetrahydrofolate Cyclo-Ligase, EC 6.3.3.2
   5-formyltetrahydrofolate(2-) + ATP -> ADP + 5,10-Methenyltetrahydrofolate + hydrogenphosphate  (cytosol)
   Genes: ECPA5_RS07570
   Rhea 10491; KEGG R02301; MetaNetX MNXR99668

17. Methenyltetrahydrofolate Cyclohydrolase, EC 3.5.4.9
   Water + 5,10-Methenyltetrahydrofolate <-> 10-Formyltetrahydrofolate + proton  (cytosol)
   Genes: ECPA5_RS22100 and ECPA5_RS22100
   Rhea 23703; KEGG R01655; MetaNetX MNXR101748

18. formyltetrahydrofolate deformylase, EC 3.5.1.10
   10-Formyltetrahydrofolate + Water -> Formate + proton + 5,6,7,8-Tetrahydrofolate  (cytosol)
   Genes: ECPA5_RS17045
   MetaNetX MNXR2317

19. Methylenetetrahydrofolate Dehydrogenase (NADP), EC 1.5.1.5
   5,10-Methylenetetrahydrofolate + Nicotinamide adenine dinucleotide phosphate <-> 5,10-Methenyltetrahydrofolate + Nicotinamide adenine dinucleotide phosphate - reduced  (cytosol)
   Genes: ECPA5_RS22100 and ECPA5_RS22100
   Rhea 22815; KEGG R01220; MetaNetX MNXR101749

20. methylenetetrahydrofolate reductase NADPH2, EC 1.5.1.20
   5-Methyltetrahydrofolate + Nicotinamide adenine dinucleotide phosphate <-> 2 proton + 5,10-Methylenetetrahydrofolate + Nicotinamide adenine dinucleotide phosphate - reduced  (cytosol)
   Genes: ECPA5_RS02335
   MetaNetX MNXR3645

21. GTP 7, 8-8, 9-Dihydrolase, EC 3.5.4.16
   GTP + Water -> Formamidopyrimidine nucleoside triphosphate  (cytosol)
   Genes: ECPA5_RS11285
   MetaNetX MNXR2834

22. Formamidopyrimidine Nucleoside Triphosphate 7, 8-8, 9-Dihydrolase, EC 3.5.4.16
   Formamidopyrimidine nucleoside triphosphate + Water -> 2,5-Diaminopyrimidine nucleoside triphosphate + Formate + proton  (cytosol)
   Genes: ECPA5_RS11285
   MetaNetX MNXR85297

23. GTP 7, 8-8, 9-Dihydrolase, EC 3.5.4.16
   2,5-Diaminopyrimidine nucleoside triphosphate -> 2,5-Diamino-6-(5-triphosphoryl-3,4-trihydroxy-2-oxopentyl)- amino-4-oxopyrimidine  (cytosol)
   Genes: ECPA5_RS11285
   MetaNetX MNXR74388

24. 2-Amino-4-Hydroxy-6- (Erythro-1, 2, 3-Trihydroxypropyl) Dihydropteridine Triphosphate 7, 8-8, 9-Dihydrolase, EC 3.5.4.16
   7,8-dihydroneopterin 3-triphosphate(4-) + Water -> 2,5-Diamino-6-(5-triphosphoryl-3,4-trihydroxy-2-oxopentyl)- amino-4-oxopyrimidine  (cytosol)
   Genes: ECPA5_RS11285
   MetaNetX MNXR74304

Genes: 1005490.3.1412.peg, 1005490.3.2329_22.peg, 1005490.3.4074_21.peg, ECPA5_RS22860, 1005490.3.3550.peg, ECPA5_RS14620, ECPA5_RS24485, 1005490.3.110_12.peg, 1005490.3.2996_11_19.peg, 1005490.3.3796_7.peg, ECPA5_RS06260, 1005490.3.3916.peg, ECPA5_RS10520, ECPA5_RS07570, ECPA5_RS17045, 1005490.3.205.peg, ECPA5_RS02335, ECPA5_RS22100, ECPA5_RS11285